SRR9222021.asm1 (Gibbons-Lab/2021_microbiome_course_data): genome-scale metabolic model of an organism or community that the file does not name
File SRR9222021.asm1.xml.gz in the GitHub repository Gibbons-Lab/2021_microbiome_course_data.
Description: This model was built with CarveMe version 1.5.1

The model has 2501 reactions, 1545 metabolites and 677 genes. Metabolites by compartment: cytosol 1032, periplasm 260, extracellular space 253.
The model file names no subsystems; reactions are grouped by the subsystem or pathway that their identifiers have in BiGG, VMH, KEGG or MetaCyc, so a group may be only a fragment of its pathway.

Subsystems (reactions, genes):
- Exchange and demand reactions: 247, 0
- Transport, Inner Membrane: 208, 73
- Transport: 146, 84
- Cofactor and Prosthetic Group Biosynthesis: 125, 103
- Alternate Carbon Metabolism: 122, 100
- Glycerophospholipid metabolism: 113, 12
- Nucleotide Salvage Pathway: 108, 51
- PHAs Metabolism: 95, 3
- Transport, Outer Membrane Porin: 81, 6
- Inorganic Ion Transport and Metabolism: 64, 46
- Reactions with no subsystem: 45, 31
- Cell Envelope Biosynthesis: 44, 27
- Transport, extracellular: 43, 25
- Arginine and proline metabolism: 42, 29
- Transport, Outer Membrane: 40, 9
- Amino Acid Metabolism: 35, 24
- Membrane Lipid Metabolism: 29, 14
- Murein Recycling: 28, 11
- Purine and Pyrimidine Biosynthesis: 28, 31
- Glycolysis / Gluconeogenesis: 28, 45
- Fatty Acid Metabolism: 27, 11
- Methionine Metabolism: 25, 16
- Oxidative Phosphorylation: 24, 22
- Histidine metabolism: 21, 17
- Valine, leucine, and isoleucine metabolism: 20, 17
- Pyruvate metabolism: 20, 25
- Amino acids and related molecules: 20, 12
- Tyrosine, Tryptophan, and Phenylalanine Metabolism: 20, 24
- Cofactor and Prosthetic Group Metabolism: 19, 20
- Pyrimidine metabolism: 19, 5
- Folate Metabolism: 18, 23
- Butanoate metabolism: 17, 15
- Threonine and Lysine Metabolism: 17, 22
- Cysteine Metabolism: 16, 23
- Citric Acid Cycle: 16, 17
- Transport, solvent extrusion: 16, 8
- Pentose phosphate pathway: 15, 16
- Alternate Carbon and Nitrogen source, Amines and Polyamines Metabolism: 13, 5
- Lipid Metabolism: 12, 7
- Nucleotide Metabolism: 12, 10
- Murein Biosynthesis: 12, 6
- Nitrogen metabolism: 11, 8
- Iron uptake and metabolism: 11, 7
- Xenobiotic tolerance: 11, 4
- Glycine and Serine Metabolism: 11, 17
- Purine metabolism: 10, 6
- ATP-driven transport: 10, 7
- Carbohydrates and related molecules: 9, 5
- Alanine and Aspartate Metabolism: 8, 14
- Polyprenyl Metabolism: 8, 3
- Valine, leucine and isoleucine degradation: 8, 10
- Glutamate metabolism: 8, 15
- Metabolite Repair: 8, 2
- Alternate Carbon, Levulinate Metabolism: 7, 2
- Carbohydrate Metabolism: 7, 4
- Secondary transporters: 7, 6
- Lipids: 7, 7
- Nucleotides: 7, 7
- Glycine, serine and threonine metabolism: 7, 10
- NAD Metabolism: 7, 5
- Fatty acid activation: 7, 7
- Mannan Metabolism: 7, 1
- Lysine biosynthesis: 6, 4
- Methylglyoxal Metabolism: 6, 8
- Fatty Acid Degradation: 6, 9
- Selenoamino acid metabolism: 6, 6
- Vitamins and Cofactor Biosynthesis: 6, 4
- Aromatic Compound degradation: 6, 5
- Starch and sucrose metabolism: 6, 6
- Fructose and mannose metabolism: 6, 7
- Folate biosynthesis: 6, 3
- Central Metabolism: 6, 9
- Aromatic Compounds Degradation, B Ketoadipate pathway: 5, 0
- Transport, ABC system: 5, 5
- Energy Production and Conversion: 5, 4
- Propanoate metabolism: 5, 5
- Transport of unknown mechanism: 5, 0
- Redox Metabolism: 5, 5
- Phenylalanine, tyrosine and tryptophan biosynthesis: 5, 6
- Lysine metabolism: 5, 3
- Galactose metabolism: 5, 3
- Energy Metabolism: 5, 4
- Anaplerotic Reactions: 5, 5
- TCA cycle: 4, 8
- Stickland Reaction: 4, 3
- Sulfur metabolism: 4, 2
- Alginate biosynthesis: 4, 2
- Heavy Metal Tolerance: 4, 2
- Pyrimidine catabolism: 4, 2
- Sterol Biosynthesis: 4, 1
- Fatty acid synthesis: 4, 7
- Xylan Metabolism: 4, 1
- Amino acid metabolism: Valine, Leucine and Isoleucine biosynthesis: 3, 3
- Riboflavin metabolism: 3, 4
- Glycerolipid metabolism: 3, 5
- Vitamin B12 and protoheme metabolism: 3, 2
- Other Amino Acid Metabolism: 3, 2
- Nicotinate and nicotinamide metabolism: 3, 1
- Glyoxylate and dicarboxylate metabolism: 3, 6
- Oxidoreduction of electron transfer metabolites: 3, 5
- Terpenoid backbone biosynthesis: 3, 3
- Glyoxylate Metabolism: 3, 3
- Inositol phosphate metabolism: 3, 3
- Glycolysis: 2, 2
- Pantothenate and CoA biosynthesis: 2, 2
- Ubiquinone and other terpenoid-quinone biosynthesis: 2, 1
- Benzoate degradation: 2, 1
- aminophosphonate metabolism: 2, 3
- Phosphonate and phosphinate metabolism: 2, 2
- Coenzymes and prosthetic groups: 2, 3
- Purine metabolism (De novo): 2, 2
- beta-Alanine metabolism: 2, 4
- Membrane bioenergetics: 2, 3
- One carbon pool by folate: 2, 3
- Glucan Metabolism: 2, 1
- Cell Wall/Membrane/Envelope Metabolism: 2, 2
- Mannitol Metabolism: 2, 0
- Biomass and maintenance functions: 2, 2
- Vitamin B6 metabolism: 2, 1
- Gluconeogenesis: 2, 1
- Inorganic polyphosphates metabolism: 2, 1
- Nucleotides and nucleic acids: 2, 1
- Aminosugar metabolism: 2, 6
- 1 2 Propanediol Catabolism: 1, 0
- Alternate Carbon: 1, 1
- Urea cycle and metabolism of amino groups: 1, 1
- Cofactor and Prosthetic Group Biosynthesis, Thiamine Metabolism: 1, 0
- PHB byosynthesis: 1, 1
- Pentose and glucuronate interconversions: 1, 1
- Alternate Carbon, Butanediol Metabolism: 1, 2
- Vitamins & Cofactor Biosynthesis: 1, 1
- Thiamine metabolism: 1, 1
- Amino acid metabolism: Cysteine and Methionine metabolism: 1, 2
- IMP Biosynthesis: 1, 1
- Ubiquinone Biosynthesis: 1, 1
- Urea cycle/amino group metabolism: 1, 1
- ARG transport: 1, 1
- Alanine, aspartate and glutamate metabolism: 1, 1
- Cell Envelope Biosynthesis, Cellulose Metabolism: 1, 1
- Alternate Carbon and Nitrogen source, Nucleotide Metabolism: 1, 0
- Alternate Carbon and Nitrogen source, Ectoine Metabolism: 1, 1
- Pyrimidine Biosynthesis: 1, 1
- Methionine Salvage: 1, 0
- Methane metabolism: 1, 5
- Photosynthesis: 1, 1
- Cholesterol metabolism: 1, 3
- Lysine degradation: 1, 0
- Alternate Carbon, Ascorbate and Aldarate Metabolism: 1, 0
- Putative Transporters: 1, 1
- Photorespiration/Glyoxylate Degredation: 1, 1
- Calvin cycle/Pentose phosphate pathway: 1, 1
- Glutathione metabolism: 1, 1
- Hydrogen production: 1, 2
- Teichoic acid biosynthesis: 1, 1
- Sulfite metabolism: 1, 0
- Citrate cycle (TCA cycle): 1, 1
- Fatty acid elongation: 1, 5
- Laminarine Metabolism: 1, 1
- Membrane Metabolism: 1, 1
- Cofactor and Prosthetic Group Biosynthesis, Terpenoid backbone biosynthesis: 1, 1
- Cofactor biosynthesis: Folate biosynthesis: 1, 1
- Other: 1, 0
- NO3 transport: 1, 0
- Nitrite metabolism: 1, 1
- Porphyrin and chlorophyll metabolism: 1, 1
- Phenylalanine metabolism: 1, 0
- CoA Biosynthesis: 1, 1
- Translation: 1, 2
- Raffinose Metabolism: 1, 1
- ROS Detoxification: 1, 1
- FUM transport: 1, 1
- PEP-dependent transporter: 1, 0
- Tryptophan metabolism: 1, 2
- Channel-type facilitator: 1, 4

Biomass reaction Biomass reaction: 0.000223 10-Formyltetrahydrofolate + 0.513689 L-Alanine + 0.000223 S-Adenosyl-L-methionine + 0.295792 L-Arginine + 0.241055 L-Asparagine + 0.241055 L-Aspartate + 54.1248 ATP + 0.005205 Calcium + 0.005205 Chloride + 0.000576 Coenzyme A + 0.0001 Co2+ + 0.133508 CTP + 0.000709 Copper + 0.09158 L-Cysteine + 0.026166 DATP + 0.027017 DCTP + 0.027017 DGTP + 0.026166 DTTP + 0.000223 Flavin adenine dinucleotide oxidized + 0.006715 Fe2+ + 0.007808 Iron (Fe3+) + 0.26316 L-Glutamine + 0.26316 L-Glutamate + 0.612638 Glycine + 0.215096 GTP + 48.6015 H2O + 0.094738 L-Histidine + 0.290529 L-Isoleucine + 0.195193 Potassium + 0.450531 L-Leucine + 0.343161 L-Lysine + 0.153686 L-Methionine + 0.008675 Magnesium + 0.000223 5,10-Methylenetetrahydrofolate + 0.000691 Manganese + 0.0001 Menaquinol 8 + 0.001831 Nicotinamide adenine dinucleotide + 0.000447 Nicotinamide adenine dinucleotide phosphate + 0.185265 L-Phenylalanine + 0.221055 L-Proline + 0.000223 Pyridoxal 5'-phosphate + 0.000223 Riboflavin C17H20N4O6 + 0.215792 L-Serine + 0.004338 Sulfate + 0.000223 5,6,7,8-Tetrahydrofolate + 0.000223 Thiamine diphosphate + 0.253687 L-Threonine + 0.056843 L-Tryptophan + 0.137896 L-Tyrosine + 0.1 Undecaprenyl-diphospho-N-acetylmuramoyl-(N-acetylglucosamine)-L-ala-D-glu-meso-2,6-diaminopimeloyl-D-ala-D-ala + 0.144104 UTP + 0.423162 L-Valine + 0.000341 Zinc => 53.95 ADP + 53.95 H+ + 53.9457 Phosphate + 0.773903 Diphosphate